Lactobacillus johnsonii strain 117x (Tjmoutinho/Lactobacillus): Reactions with no subsystem (part 1 of 2)
Organism: Lactobacillus johnsonii
245 reactions and 175 genes.

reaction | equation | compartment | EC | gene rule | PMID
rxn00390_c: N-Acyl-L-aspartate amidohydrolase | H2O + N-Acyl-L-aspartate ⇌ L-Aspartate + Carboxylic acid | cytosol | 3.5.1.15 | 33959_._332_._peg_._385 | -
rxn12637_c: aminopeptidase | H2O + gly-asp-L ⇌ Glycine + L-Aspartate | cytosol | 3.4.13.18 | 33959_._332_._peg_._1748 or 33959_._332_._peg_._1695 | -
rxn12846_c: Gly-Phe aminopeptidase | H2O + Gly-Phe ⇌ Glycine + L-Phenylalanine | cytosol | 3.4.11.2 | 33959_._332_._peg_._1748 or 33959_._332_._peg_._1695 | -
rxn12641_c: aminopeptidase | H2O + L-alanylglycine ⇌ Glycine + L-Alanine | cytosol | 3.4.13.18 | 33959_._332_._peg_._1748 or 33959_._332_._peg_._1695 | -
rxn12847_c: Gly-Try aminopeptidase | H2O + Gly-Tyr ⇌ Glycine + L-Tyrosine | cytosol | 3.4.11.2 | 33959_._332_._peg_._1748 or 33959_._332_._peg_._1695 | -
rxn12646_c: aminopeptidase | H2O + Gly-Gln ⇌ Glycine + L-Glutamine | cytosol | 3.4.13.18 | 33959_._332_._peg_._1748 or 33959_._332_._peg_._1695 | -
rxn12844_c: Gly-Cys aminopeptidase | H2O + Gly-Cys ⇌ Glycine + L-Cysteine | cytosol | 3.4.11.2 | 33959_._332_._peg_._1748 or 33959_._332_._peg_._1695 | -
rxn12634_c: methionyl aminopeptidase | H2O + gly-glu-L ⇌ L-Glutamate + Glycine | cytosol | - | 33959_._332_._peg_._1748 or 33959_._332_._peg_._1695 | -
rxn01210_c: 10-Formyltetrahydrofolate:L-glutamate ligase (ADP-forming) | ATP + L-Glutamate + 10-Formyltetrahydrofolate → ADP + Phosphate + H+ + 10-Formyl-THF-L-glutamate | cytosol | 6.3.2.12, 6.3.2.17 | 33959_._332_._peg_._142 and 33959_._332_._peg_._142 | -
rxn12640_c: methionyl aminopeptidase | H2O + ala-L-glu-L ⇌ L-Glutamate + L-Alanine | cytosol | - | 33959_._332_._peg_._1748 or 33959_._332_._peg_._1695 | -
rxn02339_c: 4-Hydroxy-L-glutamate:2-oxoglutarate aminotransferase | 2-Oxoglutarate + 4-Hydroxy-L-glutamate ⇌ L-Glutamate + 4-Hydroxy-2-oxoglutarate | cytosol | 2.6.1.23 | 33959_._332_._peg_._1133 | -
rxn00181_c: ATP:L-glutamate 1-phosphotransferase | ATP + L-Glutamate + H+ ⇌ ADP + L-Glutamyl 1-phosphate | cytosol | 2.7.2.13 | 33959_._332_._peg_._1091 | -
bio1: GramPositiveBiomass auto biomass | 41.2914 ATP + 0.00793966 NAD + 0.00793966 NADP + 0.00793966 CoA + 0.00793966 FAD + 0.00793966 Pyridoxal phosphate + 0.00793966 S-Adenosyl-L-methionine + 0.261005 L-Glutamate + 0.00793966 Heme + 0.00793966 Mn2+ + 0.409331 Glycine + 0.00793966 Zn2+ + 0.267561 L-Alanine + 0.0424026 GTP + 0.323695 L-Lysine + 0.148326 L-Aspartate + 0.00793966 GSH + 0.00793966 Sulfate + 0.193398 L-Arginine + 0.0261242 CTP + 0.261005 L-Glutamine + 0.216753 L-Serine + 0.00793966 TPP + 0.00793966 Cu2+ + 0.113498 L-Methionine + 0.0282247 UTP + 0.00793966 Ca2+ + 0.0544956 L-Tryptophan + 0.176189 L-Phenylalanine + 41.257 H+ + 0.11104 L-Tyrosine + 0.056954 L-Cysteine + 0.00793966 Tetrahydrofolate + 0.00793966 Cl- + 0.34746 L-Leucine + 0.0176452 dATP + 0.00793966 Putrescine + 0.0819482 L-Histidine + 0.161028 L-Proline + 0.148326 L-Asparagine + 0.00793966 Co2+ + 0.307716 L-Valine + 0.186842 L-Threonine + 0.00793966 Calomide + 0.00793966 10-Formyltetrahydrofolate + 0.00793966 K+ + 0.00793966 Riboflavin + 0.0092325 dGTP + 0.00793966 Mg + 0.00793966 Spermidine + 0.270429 L-Isoleucine + 0.00793966 5-Methyltetrahydrofolate + 0.0092325 dCTP + 0.0176452 TTP + 0.00793966 Siroheme + 0.00180606 Bactoprenyl diphosphate + 0.00793966 Fe2+ + 0.00793966 fe3 + 0.00180606 tcam + 0.00793966 ACP + 0.00793966 2-Demethylmenaquinone 8 + 0.00793966 Menaquinone 8 + 0.00858713 phosphatidylethanolamine dioctadecanoyl + 0.00858713 Phosphatidylglycerol dioctadecanoyl + 0.00793966 Ubiquinone-8 + 0.00180606 Peptidoglycan polymer (n subunits) + 0.00180606 glycerol teichoic acid (n=45), linked, unsubstituted + 0.00180606 glycerol teichoic acid (n=45), linked, D-ala substituted + 0.00180606 glycerol teichoic acid (n=45), linked, glucose substituted + 0.00858713 Diisoheptadecanoylphosphatidylethanolamine + 0.00858713 Dianteisoheptadecanoylphosphatidylethanolamine + 0.00858713 Diisoheptadecanoylphosphatidylglycerol + 0.00858713 Dianteisoheptadecanoylphosphatidylglycerol + 0.00180606 Stearoyllipoteichoic acid (n=24), linked, unsubstituted + 0.00180606 Isoheptadecanoyllipoteichoic acid (n=24), linked, unsubstituted + 0.00180606 Anteisoheptadecanoyllipoteichoic acid (n=24), linked, unsubstituted + 0.00180606 Stearoyllipoteichoic acid (n=24), linked, glucose substituted + 0.00180606 Isoheptadecanoyllipoteichoic acid (n=24), linked, glucose substituted + 0.00180606 Anteisoheptadecanoyllipoteichoic acid (n=24), linked, glucose substituted + 0.00180606 Stearoyllipoteichoic acid (n=24), linked, N-acetyl-D-glucosamine + 0.00180606 Isoheptadecanoyllipoteichoic acid (n=24), linked, N-acetyl-D-glucosamine + 0.00180606 Anteisoheptadecanoyllipoteichoic acid (n=24), linked, N-acetyl-D-glucosamine + 0.00180606 Stearoyllipoteichoic acid (n=24), linked, D-alanine substituted + 0.00180606 Isoheptadecanoyllipoteichoic acid (n=24), linked, D-alanine substituted + 0.00180606 Anteisoheptadecanoyllipoteichoic acid (n=24), linked, D-alanine substituted + 0.00858713 Stearoylcardiolipin (B. subtilis) + 0.00858713 Isoheptadecanoylcardiolipin (B. subtilis) + 0.00858713 Anteisoheptadecanoylcardiolipin (B. subtilis) + Protein biosynthesis + DNA replication + RNA transcription → 45.354 H2O + 41.257 ADP + 41.2491 Phosphate + 0.184902 PPi + 0.00793966 Dimethylbenzimidazole + 0.00793966 Cobinamide + Biomass + 0.00793966 apo-ACP + 0.00722423 Peptidoglycan polymer (n-1 subunits) | cytosol | - | - | -
rxn10199_c: Peptidoglycan subunit synthesis | Undecaprenyl-diphospho-N-acetylmuramoyl--N-acetylglucosamine-L-ala-D-glu-meso-2-6-diaminopimeloyl-D-ala-D-ala + Peptidoglycan polymer (n-1 subunits) ⇌ Bactoprenyl diphosphate + Peptidoglycan polymer (n subunits) | cytosol | - | 33959_._332_._peg_._1372 or 33959_._332_._peg_._1799 or 33959_._332_._peg_._1882 | -
rxn10196_c: Teichoic acid (D-alanine substituted) export | Prenol-45n teichoic acid-alanine substituted + Peptidoglycan polymer (n-1 subunits) → H+ + Undecaprenylphosphate + glycerol teichoic acid (n=45), linked, D-ala substituted | cytosol | 3.6.3.40 | - | -
rxn10194_c: Teichoic acid (unsubstituted) export | Prenol-45n teichoic acid + Peptidoglycan polymer (n-1 subunits) → H+ + Undecaprenylphosphate + glycerol teichoic acid (n=45), linked, unsubstituted | cytosol | 3.6.3.40 | - | -
rxn10195_c: Teichoic acid (glucose substituted) export | Prenol-45n teichoic acid-glucose substituted + Peptidoglycan polymer (n-1 subunits) → H+ + Undecaprenylphosphate + glycerol teichoic acid (n=45), linked, glucose substituted | cytosol | 3.6.3.40 | - | -
rxn12644_c: methionyl aminopeptidase | H2O + ala-L-Thr-L ⇌ L-Alanine + L-Threonine | cytosol | - | 33959_._332_._peg_._1748 or 33959_._332_._peg_._1695 | -
rxn12639_c: aminopeptidase | H2O + Ala-Gln ⇌ L-Alanine + L-Glutamine | cytosol | 3.4.13.18 | 33959_._332_._peg_._1748 or 33959_._332_._peg_._1695 | -
rxn12633_c: aminopeptidase | H2O + ala-L-asp-L ⇌ L-Alanine + L-Aspartate | cytosol | 3.4.13.18 | 33959_._332_._peg_._1748 or 33959_._332_._peg_._1695 | -
rxn12642_c: aminopeptidase | H2O + Ala-His ⇌ L-Alanine + L-Histidine | cytosol | 3.4.13.18 | 33959_._332_._peg_._1748 or 33959_._332_._peg_._1695 | -
rxn12636_c: methionyl aminopeptidase | H2O + H+ + met-L-ala-L ⇌ L-Alanine + L-Methionine | cytosol | - | 33959_._332_._peg_._1748 or 33959_._332_._peg_._1695 | -
rxn12635_c: aminopeptidase | H2O + Gly-Met ⇌ Glycine + L-Methionine | cytosol | 3.4.13.18 | 33959_._332_._peg_._1748 or 33959_._332_._peg_._1695 | -
rxn12845_c: Gly-Leu aminopeptidase | H2O + Gly-Leu ⇌ Glycine + L-Leucine | cytosol | 3.4.11.2 | 33959_._332_._peg_._1748 or 33959_._332_._peg_._1695 | -
rxn03094_c: Glycodeoxycholate amidohydrolase | H2O + Glycodeoxycholate ⇌ Glycine + Deoxycholate | cytosol | 3.5.1.24 | 33959_._332_._peg_._36 | -
rxn12645_c: methionyl aminopeptidase | H2O + gly-asn-L ⇌ Glycine + L-Asparagine | cytosol | - | 33959_._332_._peg_._1748 or 33959_._332_._peg_._1695 | -
rxn03095_c: Taurodeoxycholate amidohydrolase | H2O + Taurodeoxycholate ⇌ Taurine + Deoxycholate | cytosol | 3.5.1.24 | 33959_._332_._peg_._36 | -
rxn09310_c: thiazole phosphate synthesis | ATP + L-Tyrosine + L-Cysteine + 1-deoxy-D-xylulose5-phosphate → H2O + CO2 + PPi + AMP + L-Alanine + 2 H+ + 4-Methyl-5--2-phosphoethyl-thiazole + 4-Hydroxy-benzylalcohol | cytosol | - | 33959_._332_._peg_._169 | -
rxn06062_c: O-Acylcarnitine acylhydrolase | H2O + O-Acylcarnitine ⇌ Carboxylic acid + H+ + Carnitine | cytosol | 3.1.1.28 | 33959_._332_._peg_._1046 | -
rxn07056_c: rxn07056 | H2O + Amide ⇌ NH3 + Carboxylic acid | cytosol | 3.5.1.1, 3.5.1.12, 3.5.1.19 | 33959_._332_._peg_._351 or 33959_._332_._peg_._458 or 33959_._332_._peg_._612 | -
rxn10297_c: isohexadecanoyl-lipoteichoic acid synthesis (n=24), linked, unsubstituted | 24 CDPglycerol + Diglucosyl-1,2 diisohexadecanoylglycerol ⇌ 24 CMP + 24 H+ + Isohexadecanoyllipoteichoic acid (n=24), linked, unsubstituted | cytosol | 2.7.8.12 | 33959_._332_._peg_._31 | -
rxn10324_c: isohexadecanoyl-lipoteichoic acid synthesis (n=24), unlinked, D-alanine substituted | 24 ATP + 24 D-Alanine + Isohexadecanoyllipoteichoic acid (n=24), linked, unsubstituted → 24 PPi + 24 AMP + 48 H+ + Isohexadecanoyllipoteichoic acid (n=24), linked, D-alanine substituted | cytosol | - | 33959_._332_._peg_._1478 | -
rxn10306_c: isohexadecanoyl-lipoteichoic acid synthesis (n=24), linked, glucose substituted | 24 UDP-glucose + Isohexadecanoyllipoteichoic acid (n=24), linked, unsubstituted ⇌ 24 UDP + Isohexadecanoyllipoteichoic acid (n=24), linked, glucose substituted | cytosol | 2.4.1.52 | 33959_._332_._peg_._25 | -
rxn13783_c: DNA replication | → DNA replication | cytosol | - | (33959_._332_._peg_._1170 or 33959_._332_._peg_._270) and 33959_._332_._peg_._1340 and 33959_._332_._peg_._1388 and 33959_._332_._peg_._1390 and 33959_._332_._peg_._1391 and 33959_._332_._peg_._1394 and 33959_._332_._peg_._1395 and 33959_._332_._peg_._1661 and 33959_._332_._peg_._1682 and 33959_._332_._peg_._1773 and 33959_._332_._peg_._1774 and 33959_._332_._peg_._276 and 33959_._332_._peg_._277 and 33959_._332_._peg_._284 and 33959_._332_._peg_._308 and 33959_._332_._peg_._37 and 33959_._332_._peg_._953 and 33959_._332_._peg_._959 | -
rxn00771_c: ATP:D-ribose-5-phosphate 1-phosphotransferase | ATP + H+ + ribose-5-phosphate ⇌ ADP + Ribose 1,5-bisphosphate | cytosol | 2.7.1.18 | 33959_._332_._peg_._110 | -
rxn10225_c: isohexadecanoyl-phosphatidate cytidylyltransferase | CTP + 1,2-diisohexadecanoyl-sn-glycerol 3-phosphate ⇌ PPi + H+ + CDP-1,2-diisohexadecanoylglycerol | cytosol | 2.7.7.41 | 33959_._332_._peg_._1557 | -
rxn10264_c: isohexadecanoyl-CDPdiacylglycerol:sn-glycerol-3-phosphate 3-phosphatidyltransferase | Glycerol-3-phosphate + CDP-1,2-diisohexadecanoylglycerol ⇌ CMP + Diisohexadecanoylphosphatidylglycerophosphate | cytosol | 2.7.8.5 | 33959_._332_._peg_._1056 | -
rxn03463_c: rxn03463 | CMP-N-acetylneuraminate + GT1a ⇌ CMP + H+ + GQ1 | cytosol | 2.4.99.8 | 33959_._332_._peg_._1688 | -
rxn03465_c: Acylneuraminyl hydrolase | Neu5Ac + GT1b ⇌ H2O + GQ1 | cytosol | 3.2.1.18 | 33959_._332_._peg_._463 | -
rxn00816_c: Lactose galactohydrolase | H2O + LACT ⇌ D-Glucose + Galactose | cytosol | 3.2.1.108, 3.2.1.23 | 33959_._332_._peg_._1073 or (33959_._332_._peg_._1076 or 33959_._332_._peg_._689) or 33959_._332_._peg_._1072 or (33959_._332_._peg_._1076 or 33959_._332_._peg_._689) | -
rxn08934_c: Maltodextrin glucosidase (maltopentaose) | H2O + Maltopentaose ⇌ D-Glucose + Maltotetraose | cytosol | - | 33959_._332_._peg_._767 | -
rxn08935_c: Maltodextrin glucosidase (maltohexaose) | H2O + Maltohexaose ⇌ D-Glucose + Maltopentaose | cytosol | - | 33959_._332_._peg_._767 | -
rxn08933_c: Maltodextrin glucosidase (maltotetraose) | H2O + Maltotetraose ⇌ D-Glucose + Amylotriose | cytosol | - | 33959_._332_._peg_._767 | -
rxn00223_c: D-glucose aldose-ketose-isomerase | D-Glucose ⇌ D-Fructose | cytosol | 5.3.1.5 | 33959_._332_._peg_._94 | -
rxn00547_c: ATP:D-fructose 6-phosphotransferase | ATP + D-Fructose ⇌ ADP + H+ + D-fructose-6-phosphate | cytosol | 2.7.1.1, 2.7.1.4 | 33959_._332_._peg_._1382 | -
rxn00557_c: ITP:D-fructose-6-phosphate 1-phosphotransferase | ITP + D-fructose-6-phosphate ⇌ H+ + IDP + D-fructose-1,6-bisphosphate | cytosol | 2.7.1.11 | 33959_._332_._peg_._1427 or 33959_._332_._peg_._1428 | -
rxn00556_c: UTP:D-fructose-6-phosphate 1-phosphotransferase | UTP + D-fructose-6-phosphate ⇌ UDP + H+ + D-fructose-1,6-bisphosphate | cytosol | 2.7.1.11 | 33959_._332_._peg_._1427 or 33959_._332_._peg_._1428 | -
rxn04043_c: ADP:D-fructose-6-phosphate 1-phosphotransferase | ADP + D-fructose-6-phosphate ⇌ AMP + 2 H+ + D-fructose-1,6-bisphosphate | cytosol | 2.7.1.146 | 33959_._332_._peg_._1508 | -
rxn00554_c: CTP:D-fructose-6-phosphate 1-phosphotransferase | CTP + D-fructose-6-phosphate ⇌ H+ + CDP + D-fructose-1,6-bisphosphate | cytosol | 2.7.1.11 | 33959_._332_._peg_._1427 or 33959_._332_._peg_._1428 | -
rxn00559_c: D-mannose-6-phosphate aldose-ketose-isomerase | D-mannose-6-phosphate ⇌ D-fructose-6-phosphate | cytosol | 5.3.1.8 | 33959_._332_._peg_._1134 | -
rxn00558_c: D-glucose-6-phosphate aldose-ketose-isomerase | D-glucose-6-phosphate ⇌ D-fructose-6-phosphate | cytosol | 5.3.1.9 | 33959_._332_._peg_._94 | -
rxn08936_c: Maltodextrin glucosidase (maltoheptaose) | H2O + Maltoheptaose ⇌ D-Glucose + Maltohexaose | cytosol | - | 33959_._332_._peg_._767 | -
rxn09978_c: beta-glucosidase (methyl-alpha-D-glucoside) | H2O + alpha-Methyl-D-glucoside ⇌ D-Glucose + Methanol | cytosol | 3.2.1.21 | 33959_._332_._peg_._463 | -
rxn09979_c: beta-glucosidase | H2O + beta-Methylglucoside ⇌ D-Glucose + Methanol | cytosol | 3.2.1.21 | 33959_._332_._peg_._463 | -
rxn03462_c: Gal-beta1->3GalNAc-beta1->4Gal-beta1->4Glc-beta1->1'Cer galactohydrolase | H2O + GA1 ⇌ Galactose + GA2 | cytosol | 3.2.1.23 | 33959_._332_._peg_._1076 or 33959_._332_._peg_._689 | -
rxn06752_c: rxn06752 | H2O + GM2 ⇌ Neu5Ac + GA2 | cytosol | 3.2.1.18 | 33959_._332_._peg_._463 | -
rxn06394_c: rxn06394 | Neu5Ac + LacCer ⇌ H2O + GM3 | cytosol | 3.2.1.18 | 33959_._332_._peg_._463 | -
rxn03467_c: rxn03467 | H2O + GT1b ⇌ Neu5Ac + GD1b | cytosol | 3.2.1.18 | 33959_._332_._peg_._463 | -
rxn06760_c: rxn06760 | Neu5Ac + GM1 ⇌ H2O + GD1a | cytosol | 3.2.1.18 | 33959_._332_._peg_._463 | -
rxn03185_c: rxn03185 | CMP-N-acetylneuraminate + GD1a ⇌ CMP + H+ + GT1b | cytosol | 2.4.99.8 | 33959_._332_._peg_._1688 | -
rxn06759_c: rxn06759 | CMP-N-acetylneuraminate + GM1 ⇌ CMP + H+ + GD1b | cytosol | 2.4.99.8 | 33959_._332_._peg_._1688 | -
rxn05814_c: ATP:nucleoside-phosphate phosphotransferase | ATP + Nucleoside phosphate ⇌ ADP + NDP | cytosol | 2.7.4.4 | 33959_._332_._peg_._1684 | -
rxn08308_c: CDP-diacylglycerol synthetase (n-C14:1) | CTP + 1,2-ditetradec-7-enoyl-sn-glycerol 3-phosphate ⇌ PPi + H+ + CDP-1,2-ditetradec-7-enoylglycerol | cytosol | 2.7.7.41 | 33959_._332_._peg_._1557 | -
rxn09110_c: Phosphatidylglycerol synthase (n-C14:1) | Glycerol-3-phosphate + CDP-1,2-ditetradec-7-enoylglycerol ⇌ CMP + Phosphatidylglycerophosphate ditetradec-7-enoyl | cytosol | 2.7.8.5 | 33959_._332_._peg_._1056 | -
rxn08669_c: Glycerophosphodiester phosphodiesterase (Glycerophosphoglycerol) | H2O + Glycerophosphoglycerol ⇌ H+ + Glycerol-3-phosphate + Glycerol | cytosol | 3.1.4.46 | 33959_._332_._peg_._1229 or 33959_._332_._peg_._1884 | -
rxn10262_c: isopentadecanoyl-CDPdiacylglycerol:sn-glycerol-3-phosphate 3-phosphatidyltransferase | Glycerol-3-phosphate + CDP-1,2-diisopentadecanoylglycerol ⇌ CMP + Diisopentadecanoylphosphatidylglycerophosphate | cytosol | 2.7.8.5 | 33959_._332_._peg_._1056 | -
rxn10263_c: anteisopentadecanoyl-CDPdiacylglycerol:sn-glycerol-3-phosphate 3-phosphatidyltransferase | Glycerol-3-phosphate + CDP-1,2-dianteisopentadecanoylglycerol ⇌ CMP + Dianteisopentadecanoylphosphatidylglycerophosphate | cytosol | 2.7.8.5 | 33959_._332_._peg_._1056 | -
rxn09111_c: Phosphatidylglycerol synthase (n-C16:0) | Glycerol-3-phosphate + CDP-1,2-dihexadecanoylglycerol ⇌ CMP + Phosphatidylglycerophosphate dihexadecanoyl | cytosol | 2.7.8.5 | 33959_._332_._peg_._1056 | -
rxn09114_c: Phosphatidylglycerol synthase (n-C18:1) | Glycerol-3-phosphate + CDP-1,2-dioctadec-11-enoylglycerol ⇌ CMP + Phosphatidylglycerophosphate dioctadec-11-enoyl | cytosol | 2.7.8.5 | 33959_._332_._peg_._1056 | -
rxn09113_c: Phosphatidylglycerol synthase (n-C18:0) | Glycerol-3-phosphate + CDP-1,2-dioctadecanoylglycerol ⇌ CMP + Phosphatidylglycerophosphate dioctadecanoyl | cytosol | 2.7.8.5 | 33959_._332_._peg_._1056 | -
rxn10260_c: anteisoheptadecanoyl-CDPdiacylglycerol:sn-glycerol-3-phosphate 3-phosphatidyltransferase | Glycerol-3-phosphate + CDP-1,2-dianteisoheptadecanoylglycerol ⇌ CMP + Dianteisoheptadecanoylphosphatidylglycerophosphate | cytosol | 2.7.8.5 | 33959_._332_._peg_._1056 | -
rxn10266_c: anteisoheptadecanoyl-Phosphatidylglycerophosphate phosphohydrolase | H2O + Dianteisoheptadecanoylphosphatidylglycerophosphate → Phosphate + H+ + Dianteisoheptadecanoylphosphatidylglycerol | cytosol | 3.1.3.27 | - | -
rxn10338_c: anteisoheptadecanoyl-cardiolipin synthase | 2 Dianteisoheptadecanoylphosphatidylglycerol → Glycerol + Anteisoheptadecanoylcardiolipin (B. subtilis) | cytosol | - | - | -
rxn09109_c: Phosphatidylglycerol synthase (n-C14:0) | Glycerol-3-phosphate + CDP-1,2-ditetradecanoylglycerol ⇌ CMP + Phosphatidylglycerophosphate ditetradecanoyl | cytosol | 2.7.8.5 | 33959_._332_._peg_._1056 | -
rxn10259_c: isoheptadecanoyl-CDPdiacylglycerol:sn-glycerol-3-phosphate 3-phosphatidyltransferase | Glycerol-3-phosphate + CDP-1,2-diisoheptadecanoylglycerol ⇌ CMP + Diisoheptadecanoylphosphatidylglycerophosphate | cytosol | 2.7.8.5 | 33959_._332_._peg_._1056 | -
rxn10265_c: isoheptadecanoyl-Phosphatidylglycerophosphate phosphohydrolase | H2O + Diisoheptadecanoylphosphatidylglycerophosphate → Phosphate + H+ + Diisoheptadecanoylphosphatidylglycerol | cytosol | 3.1.3.27 | - | -
rxn10337_c: isoheptadecanoyl-cardiolipin synthase | 2 Diisoheptadecanoylphosphatidylglycerol → Glycerol + Isoheptadecanoylcardiolipin (B. subtilis) | cytosol | - | - | -
rxn10261_c: isotetradecanoyl-CDPdiacylglycerol:sn-glycerol-3-phosphate 3-phosphatidyltransferase | Glycerol-3-phosphate + CDP-1,2-diisotetradecanoylglycerol ⇌ CMP + Diisotetradecanoylphosphatidylglycerophosphate | cytosol | 2.7.8.5 | 33959_._332_._peg_._1056 | -
rxn09108_c: Phosphatidylglycerol synthase (n-C12:0) | Glycerol-3-phosphate + CDP-1,2-didodecanoylglycerol ⇌ CMP + Phosphatidylglycerophosphate didodecanoyl | cytosol | 2.7.8.5 | 33959_._332_._peg_._1056 | -
rxn09112_c: Phosphatidylglycerol synthase (n-C16:1) | Glycerol-3-phosphate + CDP-1,2-dihexadec-9-enoylglycerol ⇌ CMP + Phosphatidylglycerophosphate dihexadec-9-enoyl | cytosol | 2.7.8.5 | 33959_._332_._peg_._1056 | -
rxn10205_c: isoheptadecanoyl-glycerol-3-phosphate O-acyltransferase | Glycerol-3-phosphate + fa11coa → CoA + 1-isoheptadecanoyl-sn-glycerol 3-phosphate | cytosol | 2.3.1.15 | - | -
rxn10214_c: isoheptadecanoyl-1-acylglycerol-3-phosphate O-acyltransferase | fa11coa + 1-isoheptadecanoyl-sn-glycerol 3-phosphate → CoA + H+ + 1,2-diisoheptadecanoyl-sn-glycerol 3-phosphate | cytosol | 2.3.1.51 | - | -
rxn10220_c: isoheptadecanoyl-phosphatidate cytidylyltransferase | CTP + 1,2-diisoheptadecanoyl-sn-glycerol 3-phosphate ⇌ PPi + H+ + CDP-1,2-diisoheptadecanoylglycerol | cytosol | 2.7.7.41 | 33959_._332_._peg_._1557 | -
rxn10226_c: isoheptadecanoyl-CDPdiacylglycerol-serine O-phosphatidyltransferase | L-Serine + CDP-1,2-diisoheptadecanoylglycerol → CMP + 2 H+ + Diisoheptadecanoylphosphatidylserine | cytosol | 2.7.8.8 | - | -
rxn10232_c: isoheptadecanoyl-phosphatidylserine decarboxylase | 2 H+ + Diisoheptadecanoylphosphatidylserine → CO2 + Diisoheptadecanoylphosphatidylethanolamine | cytosol | 4.1.1.65 | - | -
rxn10238_c: isoheptadecanoyl-phosphatidic acid phosphatase | H2O + 1,2-diisoheptadecanoyl-sn-glycerol 3-phosphate → Phosphate + H+ + 1,2-Diisoheptadecanoyl-sn-glycerol | cytosol | 3.1.3.4 | - | -
rxn10283_c: isoheptadecanoyl-UDP-glucosyltransferase (monoglucosyl) | UDP-glucose + 1,2-Diisoheptadecanoyl-sn-glycerol → UDP + Monoglucosyl-1,2 diisoheptadecanoylglycerol | cytosol | - | - | -
rxn10274_c: isoheptadecanoyl-UDP-glucosyltransferase (diglucosyl) | UDP-glucose + Monoglucosyl-1,2 diisoheptadecanoylglycerol → UDP + Diglucosyl-1,2 diisoheptadecanoylglycerol | cytosol | - | - | -
rxn10292_c: isoheptadecanoyl-lipoteichoic acid synthesis (n=24), linked, unsubstituted | 24 CDPglycerol + Diglucosyl-1,2 diisoheptadecanoylglycerol ⇌ 24 CMP + 24 H+ + Isoheptadecanoyllipoteichoic acid (n=24), linked, unsubstituted | cytosol | 2.7.8.12 | 33959_._332_._peg_._31 | -
rxn10301_c: isoheptadecanoyl-lipoteichoic acid synthesis (n=24), linked, glucose substituted | 24 UDP-glucose + Isoheptadecanoyllipoteichoic acid (n=24), linked, unsubstituted ⇌ 24 UDP + Isoheptadecanoyllipoteichoic acid (n=24), linked, glucose substituted | cytosol | 2.4.1.52 | 33959_._332_._peg_._25 | -
rxn10319_c: isoheptadecanoyl-lipoteichoic acid synthesis (n=24), unlinked, D-alanine substituted | 24 ATP + 24 D-Alanine + Isoheptadecanoyllipoteichoic acid (n=24), linked, unsubstituted → 24 PPi + 24 AMP + 48 H+ + Isoheptadecanoyllipoteichoic acid (n=24), linked, D-alanine substituted | cytosol | - | 33959_._332_._peg_._1478 | -
rxn10310_c: isoheptadecanoyl-lipoteichoic acid synthesis (n=24), linked, N-acetylglucosamine substituted | 24 UDP-N-acetylglucosamine + Isoheptadecanoyllipoteichoic acid (n=24), linked, unsubstituted → 24 UDP + Isoheptadecanoyllipoteichoic acid (n=24), linked, N-acetyl-D-glucosamine | cytosol | 2.7.8.- | - | -
rxn08822_c: Lysophospholipase L2 (2-acylglycerophosphotidate, n-C18:0) | 2 H+ + Glycerol-3-phosphate + ocdca → H2O + 2-octadecanoyl-sn-glycerol 3-phosphate | cytosol | 3.1.1.5 | - | -
rxn09128_c: Phospholipase A1 (phosphatidate, n-C18:0) (periplasm) | H+ + ocdca + 2-octadecanoyl-sn-glycerol 3-phosphate → H2O + 1,2-dioctadecanoyl-sn-glycerol 3-phosphate | cytosol | 3.1.1.32 | - | -
rxn08311_c: CDP-diacylglycerol synthetase (n-C18:0) | CTP + 1,2-dioctadecanoyl-sn-glycerol 3-phosphate ⇌ PPi + H+ + CDP-1,2-dioctadecanoylglycerol | cytosol | 2.7.7.41 | 33959_._332_._peg_._1557 | -
rxn09067_c: Phosphatidate phosphatase (n-C18:0) | H2O + 1,2-dioctadecanoyl-sn-glycerol 3-phosphate → Phosphate + H+ + 1,2-Diacyl-sn-glycerol dioctadecanoyl | cytosol | 3.1.3.4 | - | -
rxn10282_c: stearoyl-UDP-glucosyltransferase (monoglucosyl) | UDP-glucose + 1,2-Diacyl-sn-glycerol dioctadecanoyl → UDP + Monoglucosyl-1,2 distearoylglycerol | cytosol | - | - | -
rxn10273_c: stearoyl-UDP-glucosyltransferase (diglucosyl) | UDP-glucose + Monoglucosyl-1,2 distearoylglycerol → UDP + Diglucosyl-1,2 distearoylglycerol | cytosol | - | - | -
rxn10291_c: stearoyl-lipoteichoic acid synthesis (n=24), linked, unsubstituted | 24 CDPglycerol + Diglucosyl-1,2 distearoylglycerol ⇌ 24 CMP + 24 H+ + Stearoyllipoteichoic acid (n=24), linked, unsubstituted | cytosol | 2.7.8.12 | 33959_._332_._peg_._31 | -
rxn10300_c: stearoyl-lipoteichoic acid synthesis (n=24), linked, glucose substituted | 24 UDP-glucose + Stearoyllipoteichoic acid (n=24), linked, unsubstituted ⇌ 24 UDP + Stearoyllipoteichoic acid (n=24), linked, glucose substituted | cytosol | 2.4.1.52 | 33959_._332_._peg_._25 | -
rxn10318_c: stearoyl-lipoteichoic acid synthesis (n=24), unlinked, D-alanine substituted | 24 ATP + 24 D-Alanine + Stearoyllipoteichoic acid (n=24), linked, unsubstituted → 24 PPi + 24 AMP + 48 H+ + Stearoyllipoteichoic acid (n=24), linked, D-alanine substituted | cytosol | - | 33959_._332_._peg_._1478 | -
rxn10309_c: stearoyl-lipoteichoic acid synthesis (n=24), linked, N-acetylglucosamine substituted | 24 UDP-N-acetylglucosamine + Stearoyllipoteichoic acid (n=24), linked, unsubstituted → 24 UDP + Stearoyllipoteichoic acid (n=24), linked, N-acetyl-D-glucosamine | cytosol | 2.7.8.- | - | -
rxn10206_c: anteisoheptadecanoyl-glycerol-3-phosphate O-acyltransferase | Glycerol-3-phosphate + fa12coa → CoA + 1-anteisoheptadecanoyl-sn-glycerol 3-phosphate | cytosol | 2.3.1.15 | - | -
rxn10215_c: anteisoheptadecanoyl-1-acylglycerol-3-phosphate O-acyltransferase | fa12coa + 1-anteisoheptadecanoyl-sn-glycerol 3-phosphate → CoA + H+ + 1,2-dianteisoheptadecanoyl-sn-glycerol 3-phosphate | cytosol | 2.3.1.51 | - | -
rxn10221_c: anteisoheptadecanoyl-phosphatidate cytidylyltransferase | CTP + 1,2-dianteisoheptadecanoyl-sn-glycerol 3-phosphate ⇌ PPi + H+ + CDP-1,2-dianteisoheptadecanoylglycerol | cytosol | 2.7.7.41 | 33959_._332_._peg_._1557 | -
rxn10227_c: anteisoheptadecanoyl-CDPdiacylglycerol-serine O-phosphatidyltransferase | L-Serine + CDP-1,2-dianteisoheptadecanoylglycerol → CMP + 2 H+ + Dianteisoheptadecanoylphosphatidylserine | cytosol | 2.7.8.8 | - | -
rxn10233_c: anteisoheptadecanoyl-phosphatidylserine decarboxylase | 2 H+ + Dianteisoheptadecanoylphosphatidylserine → CO2 + Dianteisoheptadecanoylphosphatidylethanolamine | cytosol | 4.1.1.65 | - | -
rxn10239_c: anteisoheptadecanoyl-phosphatidic acid phosphatase | H2O + 1,2-dianteisoheptadecanoyl-sn-glycerol 3-phosphate → Phosphate + H+ + 1,2-Dianteisoheptadecanoyl-sn-glycerol | cytosol | 3.1.3.4 | - | -
rxn10284_c: anteisoheptadecanoyl-UDP-glucosyltransferase (monoglucosyl) | UDP-glucose + 1,2-Dianteisoheptadecanoyl-sn-glycerol → UDP + Monoglucosyl-1,2 dianteisoheptadecanoylglycerol | cytosol | - | - | -
rxn10275_c: anteisoheptadecanoyl-UDP-glucosyltransferase (diglucosyl) | UDP-glucose + Monoglucosyl-1,2 dianteisoheptadecanoylglycerol → UDP + Diglucosyl-1,2 dianteisoheptadecanoylglycerol | cytosol | - | - | -
rxn10293_c: anteisoheptadecanoyl-lipoteichoic acid synthesis (n=24), linked, unsubstituted | 24 CDPglycerol + Diglucosyl-1,2 dianteisoheptadecanoylglycerol ⇌ 24 CMP + 24 H+ + Anteisoheptadecanoyllipoteichoic acid (n=24), linked, unsubstituted | cytosol | 2.7.8.12 | 33959_._332_._peg_._31 | -
rxn10302_c: anteisoheptadecanoyl-lipoteichoic acid synthesis (n=24), linked, glucose substituted | 24 UDP-glucose + Anteisoheptadecanoyllipoteichoic acid (n=24), linked, unsubstituted ⇌ 24 UDP + Anteisoheptadecanoyllipoteichoic acid (n=24), linked, glucose substituted | cytosol | 2.4.1.52 | 33959_._332_._peg_._25 | -
rxn10320_c: anteisoheptadecanoyl-lipoteichoic acid synthesis (n=24), unlinked, D-alanine substituted | 24 ATP + 24 D-Alanine + Anteisoheptadecanoyllipoteichoic acid (n=24), linked, unsubstituted → 24 PPi + 24 AMP + 48 H+ + Anteisoheptadecanoyllipoteichoic acid (n=24), linked, D-alanine substituted | cytosol | - | 33959_._332_._peg_._1478 | -
rxn10311_c: anteisoheptadecanoyl-lipoteichoic acid synthesis (n=24), linked, N-acetylglucosamine substituted | 24 UDP-N-acetylglucosamine + Anteisoheptadecanoyllipoteichoic acid (n=24), linked, unsubstituted → 24 UDP + Anteisoheptadecanoyllipoteichoic acid (n=24), linked, N-acetyl-D-glucosamine | cytosol | 2.7.8.- | - | -
rxn08971_c: NADH dehydrogenase (menaquinone-8 & 0 protons) | NADH + H+ + Menaquinone 8 → NAD + Menaquinol 8 | cytosol | 1.6.5.3 | 33959_._332_._peg_._377 | -
rxn08976_c: quinone reductase | NADH + H+ + 2-Demethylmenaquinone 8 → NAD + 2-Demethylmenaquinol 8 | cytosol | 1.6.5.2, 1.6.5.3 | 33959_._332_._peg_._377 | -
rxn02687_c: rxn02687 | NAD + (R)-Mandelate ⇌ NADH + H+ + Benzoylformate | cytosol | 1.1.1.379, 1.2.1.- | 33959_._332_._peg_._347 | -
rxn02703_c: ATP:sedoheptulose 1-phosphotransferase | ATP + Volemulose ⇌ ADP + Sedoheptulose 1-phosphate | cytosol | 2.7.1.3 | 33959_._332_._peg_._1316 | -
rxn08521_c: reduced-riboflavin:NAD+ oxidoreductase | NADH + 2 H+ + Riboflavin ⇌ NAD + Reduced riboflavin | cytosol | 1.5.1.30, 1.5.1.41 | 33959_._332_._peg_._1691 or 33959_._332_._peg_._1817 | -
rxn10060_c: NAD kinase (dTTP) | NAD + TTP ⇌ NADP + H+ + dTDP | cytosol | 2.7.1.23 | 33959_._332_._peg_._1042 | -
rxn12638_c: methionyl aminopeptidase | H2O + gly-pro-L → Glycine + L-Proline | cytosol | - | 33959_._332_._peg_._1748 or 33959_._332_._peg_._1695 | -